One subsystem of Path2Models BMID000000142015, a genome-scale metabolic model of Chlamydia trachomatis serovar A (strain A2497): 23 reactions and 23 genes.
The model assigns no subsystems; reactions are grouped by the KEGG pathway of their KEGG reaction, so a group may be only a fragment of its pathway. Arrows are two-way because the pipeline did not curate directions.

reaction | equation | compartment | EC | gene rule | PMID
Acetyl-CoA:carbon-dioxide ligase (ADP-forming) | H(+) + malonyl-CoA(5-) + ADP + phosphate <=> acetyl-CoA(4-) + ATP + bicarbonate | intracellular | 6.4.1.2 | CTR_1221 or CTR_1231 or CTR_2601 or CTR_2881 | -
acetyl-CoA:enzyme N6-(dihydrolipoyl)lysine S-acetyltransferase | dihydrolipoylprotein + acetyl-CoA(4-) <=> CoA + [Dihydrolipoyllysine-residue acetyltransferase] S-acetyldihydrolipoyllysine | intracellular | 2.3.1.12 | CTR_2421 or CTR_2401 or CTR_2411 or CTR_5601 | -
R03270 | H(+) + [Dihydrolipoyllysine-residue acetyltransferase] S-acetyldihydrolipoyllysine + Thiamine diphosphate <=> 2-Hydroxyethyl-ThPP + Enzyme N6-(lipoyl)lysine | intracellular | 1.2.4.1 | CTR_2401 or CTR_2411 or CTR_2421 or CTR_5601 | -
pyruvate:thiamin diphosphate acetaldehydetransferase (decarboxylating) | H(+) + H(+) + pyruvate + Thiamine diphosphate <=> CO(2) + 2-Hydroxyethyl-ThPP | intracellular | 1.2.4.1, 2.2.1.6, 4.1.1.1 | CTR_2401 or CTR_2411 or CTR_2421 or CTR_5601 or MetaCyc_GJU4_259_MONOMER or MetaCyc_GJU4_260_MONOMER or MetaCyc_GJU4_261_MONOMER | -
GTP:oxaloacetate carboxy-lyase (adding GTP;phosphoenolpyruvate-forming) | H(+) + oxaloacetate + GTP <=> CO(2) + GDP(2-) + phosphoenolpyruvate | intracellular | 4.1.1.32 | CTR_7141 or MetaCyc_GJU4_751_MONOMER | -
ITP:oxaloacetate carboxy-lyase (adding ITP; phosphoenolpyruvate-forming) | H(+) + CO(2) + phosphoenolpyruvate + IDP <=> ITP(3-) + oxaloacetate | intracellular | 4.1.1.32, 4.1.1.49 | CTR_7141 | -
(S)-malate:NAD+ oxidoreductase | H(+) + NADH(2-) + oxaloacetate <=> NAD(+) + (S)-malate | intracellular | 1.1.1.299, 1.1.1.37, 1.1.1.38 | CTR_3741 | -
(S)-malate:NADP+ oxidoreductase | H(+) + oxaloacetate + NADPH <=> NADP(+) + (S)-malate | intracellular | 1.1.1.299, 1.1.1.82 | CTR_3741 or MetaCyc_GJU4_397_MONOMER | -
(S)-malate:NAD+ oxidoreductase (decarboxylating) | NAD(+) + (S)-malate <=> NADH(2-) + CO(2) + pyruvate | intracellular | 1.1.1.38, 1.1.1.39, 1.1.1.40, 4.1.1.3 | MetaCyc_GJU4_397_MONOMER | -
pyruvate:ferredoxin 2-oxidoreductase (CoA-acetylating) | H(+) + CO(2) + reduced ferredoxin + acetyl-CoA(4-) <=> CoA + oxidized ferredoxin + pyruvate | intracellular | 1.2.7.-, 1.2.7.1 | CTR_2401 or CTR_2411 or CTR_2421 or CTR_5601 | -
ATP:pyruvate 2-O-phosphotransferase | pyruvate + ATP <=> H(+) + ADP + phosphoenolpyruvate | intracellular | 2.7.1.40 | CTR_3291 or CTR_5031 or MetaCyc_GJU4_351_MONOMER | -
NTP:pyruvate O2-phosphotransferase | pyruvate + ribonucleoside triphosphate <=> ribonucleoside diphosphate + phosphoenolpyruvate | intracellular | 2.7.1.40 | CTR_3291 | -
ATP:oxaloacetate carboxy-lyase (transphosphorylating;phosphoenolpyruvate-forming) | CO(2) + ADP + phosphoenolpyruvate <=> ATP + oxaloacetate | intracellular | 4.1.1.49 | CTR_7141 or MetaCyc_GJU4_751_MONOMER | -
phosphate:oxaloacetate carboxy-lyase (adding phosphate;phosphoenolpyruvate-forming) | H(+) + oxaloacetate + phosphate <=> CO(2) + H2O + phosphoenolpyruvate | intracellular | 4.1.1.31 | CTR_7141 | -
(S)-Malate:NADP+ oxidoreductase(oxaloacetate-decarboxylating) | CO(2) + pyruvate + NADPH <=> NADP(+) + (S)-malate | intracellular | 1.1.1.38, 1.1.1.39, 1.1.1.40, 4.1.1.3 | MetaCyc_GJU4_397_MONOMER | -
(S)-malate hydro-lyase (fumarate-forming) | H2O + fumarate(2-) <=> (S)-malate | intracellular | 4.2.1.2 | - | -
diphosphate:oxaloacetate carboxy-lyase (transphosphorylating;phosphoenolpyruvate-forming) | CO(2) + phosphoenolpyruvate + phosphate <=> diphosphate(3-) + oxaloacetate | intracellular | 4.1.1.38 | MetaCyc_GJU4_751_MONOMER | -
ATP:pyruvate,water phosphotransferase | H2O + pyruvate + ATP <=> 2 H(+) + AMP + phosphoenolpyruvate + phosphate | intracellular | 2.7.9.2 | CTR_3291 | -
Acetyl-CoA:formate C-acetyltransferase | CoA + pyruvate <=> acetyl-CoA(4-) + formate | intracellular | 1.97.1.4, 2.3.1.54 | CTR_2401 or CTR_2411 or CTR_2421 or CTR_5601 | -
(R)-Lactate:NAD+ oxidoreductase | H(+) + NADH(2-) + pyruvate <=> (R)-lactate + NAD(+) | intracellular | 1.1.1.28 | - | -
enzyme N6-(dihydrolipoyl)lysine:NAD+ oxidoreductase | H(+) + NADH(2-) + Enzyme N6-(lipoyl)lysine <=> dihydrolipoylprotein + NAD(+) | intracellular | 1.8.1.4 | CTR_5601 or CTR_0531 or CTR_0541 or CTR_3991 or CTR_3381 or CTR_2401 or CTR_2411 or CTR_2421 | -
(S)-Lactate:NAD+ oxidoreductase | H(+) + NADH(2-) + pyruvate <=> (S)-lactate + NAD(+) | intracellular | 1.1.1.27 | - | -
Succinate:ubiquinone oxidoreductase | succinate(2-) + Ubiquinone <=> Ubiquinol + fumarate(2-) | intracellular | 1.3.5.1 | CTR_5941 | -

Subsystem: Pyruvate metabolism